One subsystem of Bacteroides sp. 3_1_33FAA (cgj-tang/MAMBO_MCMC_run), a genome-scale metabolic model of Bacteroides sp.: 54 reactions and 90 genes.
The model file names no subsystems; reactions are grouped by the subsystem or pathway that their identifiers have in BiGG, VMH, KEGG or MetaCyc, so a group may be only a fragment of its pathway.

1. arabinose-5-phosphate isomerase, EC 5.3.1.13
   D-ribulose 5-phosphate(2-) ⇌ D-Arabinose 5-phosphate  (cytosol)
   Genes: 0000000.0.peg.1790 [g24]

2. N-Acetylneuraminate lyase, EC 4.1.3.3
   N-acetylneuraminate → N-acetyl-D-mannosamine + pyruvate  (cytosol)
   Genes: 0000000.0.peg.1691 [g40]

3. N-acetylglucosamine-6-phosphate deacetylase, EC 3.5.1.25
   N-acetyl-D-glucosamine 6-phosphate(2-) + H2O → acetate + D-Glucosamine 6-phosphate  (cytosol)
   Genes: 0000000.0.peg.1153 [g74] or 0000000.0.peg.1710 [g75]

4. glucosamine-6-phosphate deaminase, EC 3.5.99.6
   D-Glucosamine 6-phosphate + H2O → D-Fructose 6-phosphate + Ammonium  (cytosol)
   Genes: 0000000.0.peg.1694 [g304] and 0000000.0.peg.1695 [g305]

5. mannose-6-phosphate isomerase, EC 5.3.1.8
   D-Mannose 6-phosphate ⇌ D-Fructose 6-phosphate  (cytosol)
   Genes: 0000000.0.peg.3533 [g459]

6. alcohol dehydrogenase (methanol), EC 1.1.1.1
   methanol + NAD+ ⇌ formaldehyde + H+ + NADH  (cytosol)

7. alcohol dehydrogenase (glycerol), EC 1.1.1.1
   D-Glyceraldehyde + H+ + NADH ⇌ Glycerol + NAD+  (cytosol)
   Genes: 0000000.0.peg.2323 [g104]

8. alcohol dehydrogenase (butanol), EC 1.1.1.-
   butanol + NAD+ ⇌ Butanal + H+ + NADH  (cytosol)
   Genes: 0000000.0.peg.27 [g105]

9. altronate hydrolase, EC 4.2.1.7
   D-Altronate → 2-Dehydro-3-deoxy-D-gluconate + H2O  (cytosol)
   Genes: 0000000.0.peg.4275 [g106]

10. 2-dehydro-3-deoxygluconokinase, EC 2.7.1.178, 2.7.1.45
   2-Dehydro-3-deoxy-D-gluconate + ATP → 2-Dehydro-3-deoxy-D-gluconate 6-phosphate + ADP + H+  (cytosol)
   Genes: 457391.3.peg.2132 [g219] or 457391.3.peg.4277 [g220]

11. Amylomaltase (maltotriose), EC 2.4.1.25
   Maltose + maltotriose → D-glucose + Maltotetraose  (cytosol)
   Genes: 0000000.0.peg.3314 [g108]

12. xylose isomerase, EC 5.3.1.5
   D-glucose ⇌ D-Fructose  (cytosol)
   Genes: 0000000.0.peg.1515 [g724]

13. hexokinase (D-fructose:ATP), EC 2.7.1.1
   ATP + D-Fructose → ADP + D-Fructose 6-phosphate + H+  (cytosol)
   Genes: 0000000.0.peg.1789 [g368] or 0000000.0.peg.4374 [g369]

14. Amylomaltase (maltotetraose), EC 2.4.1.25
   Maltose + Maltotetraose → D-glucose + maltopentaose  (cytosol)
   Genes: 0000000.0.peg.3314 [g108]

15. Amylomaltase (maltopentaose), EC 2.4.1.25
   Maltose + maltopentaose → D-glucose + Maltohexaose  (cytosol)
   Genes: 0000000.0.peg.3314 [g108]

16. Amylomaltase (maltohexaose), EC 2.4.1.25
   Maltose + Maltohexaose → D-glucose + maltoheptaose  (cytosol)
   Genes: 0000000.0.peg.3314 [g108]

17. L-arabinose isomerase, EC 5.3.1.4
   L-arabinose ⇌ L-Ribulose  (cytosol)
   Genes: 0000000.0.peg.800 [g124]

18. L-ribulokinase (L-ribulose), EC 2.7.1.16
   ATP + L-Ribulose → ADP + H+ + L-Ribulose 5-phosphate  (cytosol)
   Genes: 0000000.0.peg.801 [g617]

19. L-ribulose-phosphate 4-epimerase, EC 5.1.3.4
   L-Ribulose 5-phosphate ⇌ D-xylulose 5-phosphate(2-)  (cytosol)
   Genes: 0000000.0.peg.799 [g618]

20. Deoxyribokinase, EC 2.7.1.15
   ATP + 2-deoxy-D-ribose → 2-deoxy-D-ribose 5-phosphate(2-) + ADP + H+  (cytosol)
   Genes: 0000000.0.peg.2252 [g249] or 0000000.0.peg.462 [g250]

21. L-fucose isomerase, EC 5.3.1.25
   L-fucose ⇌ L-fuculose  (cytosol)
   Genes: 0000000.0.peg.3286 [g284]

22. beta-fructofuranosidase, EC 3.2.1.26
   H2O + Sucrose 6-phosphate → D-Fructose + D-Glucose 6-phosphate  (cytosol)
   Genes: 0000000.0.peg.4372 [g287]

23. phosphoglucomutase, EC 5.4.2.2
   D-Glucose 1-phosphate ⇌ D-Glucose 6-phosphate  (cytosol)
   Genes: 0000000.0.peg.4101 [g565]

24. alpha,alpha-trehalose-phosphate synthase (UDP-forming), EC 2.4.1.15
   D-Glucose 6-phosphate + UDPglucose → H+ + alpha,alpha-Trehalose 6-phosphate + UDP  (cytosol)
   Genes: 0000000.0.peg.2825 [g689]

25. trehalose-phosphatase, EC 3.1.3.12
   H2O + alpha,alpha-Trehalose 6-phosphate → phosphate + Trehalose  (cytosol)
   Genes: 0000000.0.peg.2825 [g689]

26. alpha,alpha-trehalase, EC 3.2.1.28
   H2O + Trehalose → 2 D-glucose  (cytosol)
   Genes: 0000000.0.peg.3028 [g690] or 0000000.0.peg.3028 [g690]

27. glycerol-3-phosphate dehydrogenase (NADP), EC 1.1.1.94
   Glycerol 3-phosphate + NADP+ ⇌ Dihydroxyacetone phosphate + H+ + NADPH  (cytosol)
   Genes: 0000000.0.peg.1682 [g301]

28. alkaline phosphatase, EC 3.1.3.1
   Dihydroxyacetone phosphate + H2O → glycerone + phosphate  (cytosol)
   Genes: 0000000.0.peg.4438 [g21] or 0000000.0.peg.503 [g22]

29. Rhamnulose-1-phosphate aldolase, EC 4.1.2.19
   L-Rhamnulose 1-phosphate ⇌ Dihydroxyacetone phosphate + (S)-lactaldehyde  (cytosol)
   Genes: 0000000.0.peg.2391 [g625]

30. lactaldehyde dehydrogenase, EC 1.2.1.21
   H2O + (S)-lactaldehyde + NAD+ → 2 H+ + (S)-lactate + NADH  (cytosol)
   Genes: 0000000.0.peg.3453 [g321]

31. lacaldehyde reductase (S-propane-1,2-diol forming), EC 1.1.1.77
   H+ + (S)-lactaldehyde + NADH ⇌ (S)-propane-1,2-diol + NAD+  (cytosol)
   Genes: 0000000.0.peg.1808 [g440]

32. a-galactosidase (melibiose), EC 3.2.1.22
   H2O + Melibiose → D-Galactose + D-glucose  (cytosol)
   Genes: 0000000.0.peg.2334 [g313] or 0000000.0.peg.2341 [g314]

33. glucuronate isomerase (D-glucuronate), EC 5.3.1.12
   D-glucuronate ⇌ D-Fructuronate  (cytosol)
   Genes: 0000000.0.peg.4294 [g365]

34. Mannonate oxidoreductase, EC 1.1.1.57
   D-Mannonate + NAD+ ⇌ D-Fructuronate + H+ + NADH  (cytosol)
   Genes: 0000000.0.peg.1799 [g460]

35. glucuronate isomerase (D-galacturonate), EC 5.3.1.12
   D-Galacturonate ⇌ D-Tagaturonate  (cytosol)
   Genes: 0000000.0.peg.4294 [g365]

36. tagaturonate reductase, EC 1.1.1.58
   D-Altronate + NAD+ ⇌ H+ + NADH + D-Tagaturonate  (cytosol)
   Genes: 0000000.0.peg.4295 [g657]

37. b-galactosidase, EC 3.2.1.23
   H2O + Lactose → D-Galactose + D-glucose  (cytosol)
   Genes: 0000000.0.peg.1085 [g412] or 0000000.0.peg.1263 [g413] or (0000000.0.peg.1283 [g414] and 0000000.0.peg.1284 [g415]) or 0000000.0.peg.1285 [g416] or (0000000.0.peg.164 [g417] and 0000000.0.peg.3672 [g418]) or (0000000.0.peg.1711 [g419] and 0000000.0.peg.2125 [g420]) or (0000000.0.peg.1919 [g421] and 0000000.0.peg.3497 [g422]) or 0000000.0.peg.2202 [g423] or 0000000.0.peg.2225 [g424] or 0000000.0.peg.2382 [g425] or 0000000.0.peg.3006 [g426] or 0000000.0.peg.3109 [g427] or 0000000.0.peg.3278 [g428] or (0000000.0.peg.3428 [g429] and 0000000.0.peg.3429 [g430]) or 0000000.0.peg.3462 [g431] or 0000000.0.peg.3467 [g432] or 0000000.0.peg.3475 [g433] or 0000000.0.peg.3568 [g434] or (0000000.0.peg.373 [g435] and 0000000.0.peg.374 [g436]) or 0000000.0.peg.382 [g437] or 0000000.0.peg.890 [g438] or 0000000.0.peg.938 [g439]

38. maltose O-acetyltransferase, EC 2.3.1.79
   Acetyl-CoA + Maltose ⇌ Acetyl-maltose + CoA  (cytosol)
   Genes: 0000000.0.peg.1331 [g454] or 0000000.0.peg.2810 [g455]

39. methylmalonyl-CoA epimerase, EC 5.1.99.1
   (R)-methylmalonyl-CoA(5-) ⇌ (S)-methylmalonyl-CoA(5-)  (cytosol)
   Genes: 0000000.0.peg.637 [g481]

40. Methylmalonyl-CoA decarboxylase, EC 4.1.1.9
   H+ + (S)-methylmalonyl-CoA(5-) → CO2 + Propanoyl-CoA  (cytosol)
   Genes: 0000000.0.peg.513 [g478] or (0000000.0.peg.638 [g479] and 0000000.0.peg.641 [g480])

41. Phosphate acetyltransferase, EC 2.3.1.8
   phosphate + Propanoyl-CoA → CoA + Propanoyl phosphate  (cytosol)
   Genes: 0000000.0.peg.3658 [g603]

42. Propionate kinase, EC 2.7.2.1
   ADP + Propanoyl phosphate ⇌ ATP + propionate  (cytosol)
   Genes: 0000000.0.peg.3659 [g38]

43. D-mannonate hydrolyase, EC 4.2.1.8
   D-Mannonate → 2-Dehydro-3-deoxy-D-gluconate + H2O  (cytosol)
   Genes: 0000000.0.peg.1798 [g484] and 0000000.0.peg.4257 [g485]

44. 2-Oxobutanoate formate lyase, EC 2.3.1.54
   2-Oxobutanoate + CoA → Formate + Propanoyl-CoA  (cytosol)
   Genes: 0000000.0.peg.186 [g520] or 0000000.0.peg.3350 [g521]

45. Phosphofructokinase, EC 2.7.1.11
   ATP + D-Tagatose 6-phosphate → ADP + H+ + D-Tagatose 1,6-biphosphate  (cytosol)
   Genes: 0000000.0.peg.2065 [g548] or 0000000.0.peg.3997 [g549] or 0000000.0.peg.4034 [g550]

46. Phosphoglycolate phosphatase, EC 3.1.3.18
   2-phosphonatoglycolate(3-) + H2O → glycolate + phosphate  (cytosol)
   Genes: 0000000.0.peg.1596 [g559] or 0000000.0.peg.3783 [g560] or 0000000.0.peg.4035 [g561] or 0000000.0.peg.4431 [g562]

47. phosphomannomutase, EC 5.4.2.8
   D-Mannose 1-phosphate ⇌ D-Mannose 6-phosphate  (cytosol)
   Genes: 0000000.0.peg.1137 [g579]

48. ribokinase, EC 2.7.1.15
   ATP + D-ribose → ADP + H+ + alpha-D-Ribose 5-phosphate  (cytosol)
   Genes: 0000000.0.peg.2252 [g249] or 0000000.0.peg.462 [g250]

49. L-rhamnose isomerase, EC 5.3.1.14
   L-Rhamnose ⇌ L-Rhamnulose  (cytosol)
   Genes: 0000000.0.peg.2393 [g621]

50. rhamnulokinase, EC 2.7.1.5
   ATP + L-Rhamnulose → ADP + H+ + L-Rhamnulose 1-phosphate  (cytosol)
   Genes: 0000000.0.peg.2394 [g622]

51. tartronate semialdehyde reductase, EC 1.1.1.60
   2-Hydroxy-3-oxopropanoate + H+ + NADH ⇌ D-glycerate + NAD+  (cytosol)

52. UDPglucose 4-epimerase, EC 5.1.3.2
   UDPglucose ⇌ UDP-D-galactose(2-)  (cytosol)
   Genes: 0000000.0.peg.119 [g702] or 0000000.0.peg.1443 [g703]

53. xylose isomerase, EC 5.3.1.5
   aldehydo-D-xylose ⇌ D-xylulose  (cytosol)
   Genes: 0000000.0.peg.1515 [g724]

54. xylulokinase, EC 2.7.1.17
   ATP + D-xylulose → ADP + H+ + D-xylulose 5-phosphate(2-)  (cytosol)
   Genes: 0000000.0.peg.1516 [g725]

Genes: 0000000.0.peg.1790, 0000000.0.peg.1691, 0000000.0.peg.1153, 0000000.0.peg.1710, 0000000.0.peg.2323, 0000000.0.peg.27, 0000000.0.peg.4438, 0000000.0.peg.503, 0000000.0.peg.4275, 0000000.0.peg.3314, 0000000.0.peg.800, 457391.3.peg.2132, 457391.3.peg.4277, 0000000.0.peg.2252, 0000000.0.peg.462, 0000000.0.peg.3286, 0000000.0.peg.4372, 0000000.0.peg.1682, 0000000.0.peg.1694, 0000000.0.peg.1695, 0000000.0.peg.2334, 0000000.0.peg.2341, 0000000.0.peg.4294, 0000000.0.peg.1789, 0000000.0.peg.4374, 0000000.0.peg.1085, 0000000.0.peg.1263, 0000000.0.peg.1283, 0000000.0.peg.1284, 0000000.0.peg.1285, 0000000.0.peg.164, 0000000.0.peg.3672, 0000000.0.peg.1711, 0000000.0.peg.2125, 0000000.0.peg.1919, 0000000.0.peg.3497, 0000000.0.peg.2202, 0000000.0.peg.2225, 0000000.0.peg.2382, 0000000.0.peg.3006, 0000000.0.peg.3109, 0000000.0.peg.3278, 0000000.0.peg.3428, 0000000.0.peg.3429, 0000000.0.peg.3462, 0000000.0.peg.3467, 0000000.0.peg.3475, 0000000.0.peg.3568, 0000000.0.peg.373, 0000000.0.peg.374, 0000000.0.peg.382, 0000000.0.peg.890, 0000000.0.peg.938, 0000000.0.peg.3453, 0000000.0.peg.1808, 0000000.0.peg.1331, 0000000.0.peg.2810, 0000000.0.peg.3533, 0000000.0.peg.1799, 0000000.0.peg.513, 0000000.0.peg.638, 0000000.0.peg.641, 0000000.0.peg.637, 0000000.0.peg.1798, 0000000.0.peg.4257, 0000000.0.peg.186, 0000000.0.peg.3350, 0000000.0.peg.2065, 0000000.0.peg.3997, 0000000.0.peg.4034, 0000000.0.peg.1596, 0000000.0.peg.3783, 0000000.0.peg.4035, 0000000.0.peg.4431, 0000000.0.peg.4101, 0000000.0.peg.1137, 0000000.0.peg.3659, 0000000.0.peg.3658, 0000000.0.peg.801, 0000000.0.peg.799, 0000000.0.peg.2393, 0000000.0.peg.2394, 0000000.0.peg.2391, 0000000.0.peg.4295, 0000000.0.peg.2825, 0000000.0.peg.3028, 0000000.0.peg.119, 0000000.0.peg.1443, 0000000.0.peg.1515, 0000000.0.peg.1516

Subsystem: Alternate Carbon Metabolism